Cardiolipin Biosynthesis CL(i-12:0/14:0/19:0/i-22:0) (SMP0675817)

Organism: Rattus norvegicus
Category: Metabolite Pathway / Metabolic
Propagated by homology from SMP0231026

Description
Cardiolipin (CL) is an important component of the inner mitochondrial membrane where it constitutes about 20% of the total lipid composition. It is essential for the optimal function of numerous enzymes that are involved in mitochondrial energy metabolism (Wikipedia). Cardiolipin biosynthesis occurs mainly in the mitochondria, but there also exists an alternative synthesis route for CDP-diacylglycerol that takes place in the endoplasmic reticulum. This second route may supplement this pathway. All membrane-localized enzymes are coloured dark green in the image. First, dihydroxyacetone phosphate (or glycerone phosphate) from glycolysis is used by the cytosolic enzyme glycerol-3-phosphate dehydrogenase [NAD(+)] to synthesize sn-glycerol 3-phosphate. Second, the mitochondrial outer membrane enzyme glycerol-3-phosphate acyltransferase esterifies an acyl-group to the sn-1 position of sn-glycerol 3-phosphate to form 1-acyl-sn-glycerol 3-phosphate (lysophosphatidic acid or LPA). Third, the enzyme 1-acyl-sn-glycerol-3-phosphate acyltransferase converts LPA into phosphatidic acid (PA or 1,2-diacyl-sn-glycerol 3-phosphate) by esterifying an acyl-group to the sn-2 position of the glycerol backbone. PA is then transferred to the inner mitochondrial membrane to continue cardiolipin synthesis. Fourth, magnesium-dependent phosphatidate cytidylyltransferase catalyzes the conversion of PA into CDP-diacylglycerol. Fifth, CDP-diacylglycerol--glycerol-3-phosphate 3-phosphatidyltransferase synthesizes phosphatidylglycerophosphate (PGP). Sixth, phosphatidylglycerophosphatase and protein-tyrosine phosphatase dephosphorylates PGP to form phosphatidylglycerol (PG). Last, cardiolipin synthase catalyzes the synthesis of cardiolipin by transferring a phosphatidyl group from a second CDP-diacylglycerol to PG. It requires a divalent metal cation cofactor.

References
PMID 15057822, PMID 22673903, PMID 15489334, PMID 15632090